Lactobacillus reuteri strain JCM 1081 (Tjmoutinho/Lactobacillus): Tryptophan metabolism
Organism: Limosilactobacillus reuteri
3 reactions and 2 genes.
The model file names no subsystems; reactions are grouped by the subsystem or pathway that their identifiers have in BiGG, VMH, KEGG or MetaCyc, so a group may be only a fragment of its pathway.

1. rxn03366, EC 1.2.1.-
   H2O + NADP + 5-(2'-Formylethyl)-4,6-dihydroxypicolinate <=> NADPH + 2 H+ + 5-(2'-Carboxyethyl)-4,6-dihydroxypicolinate  (cytosol)
   Genes: 1598_._309_._peg_._47

2. rxn03365, EC 1.2.1.-
   H2O + NAD + 5-(2'-Formylethyl)-4,6-dihydroxypicolinate <=> NADH + 2 H+ + 5-(2'-Carboxyethyl)-4,6-dihydroxypicolinate  (cytosol)
   Genes: 1598_._309_._peg_._47

3. Indole-3-acetamide amidohydrolase, EC 3.5.1.4
   H2O + Indole-3-acetamide => NH3 + Indoleacetate  (cytosol)
   Genes: 1598_._309_._peg_._2196

Genes: 1598_._309_._peg_._47, 1598_._309_._peg_._2196